Transport, periplasmatic in Escherichia coli TA143 (part 3 of 6)
Subsystem of AGORA2 Escherichia coli TA143, a genome-scale metabolic model of Escherichia coli TA143, version 2.01. It holds 1146 reactions.

375. Copper transport via ABC system, periplasmatic (Cuabcpp)
   ATP [cytosol] + Cu2+ [periplasm] + H2O [cytosol] => ADP [cytosol] + Cu2+ [cytosol] + H+ [cytosol] + phosphate [cytosol]

376. Copper export via ATPase, periplasmatic (Cut1pp)
   ATP [cytosol] + Cu2+ [cytosol] + H2O [cytosol] => ADP [cytosol] + Cu2+ [periplasm] + H+ [cytosol] + phosphate [cytosol]

377. cerivastatin-M1-glucuronide diffusion extracellular to periplasm (CVM1GLUCtex)
   cerivastatin-M1-glucuronide [extracellular space] <=> cerivastatin-M1-glucuronide [periplasm]

378. Glucuronate transport in via proton symport cerivastatin-M1-glucuronide, periplasmatic (CVM1GLUCt2pp)
   cerivastatin-M1-glucuronide [periplasm] + H+ [periplasm] => cerivastatin-M1-glucuronide [cytosol] + H+ [cytosol]

379. cerivastatin-M23-glucuronide diffusion extracellular to periplasm (CVM23GLUCtex)
   cerivastatin-M23-glucuronide [extracellular space] <=> cerivastatin-M23-glucuronide [periplasm]

380. Glucuronate transport in via proton symport cerivastatin-M23-glucuronide, periplasmatic (CVM23GLUCt2pp)
   cerivastatin-M23-glucuronide [periplasm] + H+ [periplasm] => cerivastatin-M23-glucuronide [cytosol] + H+ [cytosol]

381. Cyanate diffusion extracellular to periplasm (CYNTtex)
   Cyanate [extracellular space] <=> Cyanate [periplasm]

382. Cyanate transport via proton symport, periplasmatic (CYNTt2pp)
   Cyanate [periplasm] + H+ [periplasm] => Cyanate [cytosol] + H+ [cytosol]

383. Cytidine diffusion extracellular to periplasm (CYTDtex)
   Cytidine [extracellular space] <=> Cytidine [periplasm]

384. cytidine transport in via proton symport, periplasmatic (CYTDt2pp)
   Cytidine [periplasm] + H+ [periplasm] => Cytidine [cytosol] + H+ [cytosol]

385. Cytidine Transport in via Sodium Symport, periplasmatic (CYTDt4pp)
   Cytidine [periplasm] + Sodium [periplasm] => Cytidine [cytosol] + Sodium [cytosol]

386. Clonazepam diffusion extracellular to periplasm (CZPtex)
   Clonazepam [extracellular space] <=> Clonazepam [periplasm]

387. Deaminated Amiodarone Glucuronide (M14) diffusion extracellular to periplasm (DAA_GLCtex)
   Deaminated Amiodarone Glucuronide (M14) [extracellular space] <=> Deaminated Amiodarone Glucuronide (M14) [periplasm]

388. Glucuronate transport in via proton symport Deaminated Amiodarone Glucuronide (M14), periplasmatic (DAA_GLCt2pp)
   Deaminated Amiodarone Glucuronide (M14) [periplasm] + H+ [periplasm] => Deaminated Amiodarone Glucuronide (M14) [cytosol] + H+ [cytosol]

389. beta-glucuronidase reaction product export Deaminated Amiodarone (M5), periplasmatic (DAAtepp)
   Deaminated Amiodarone (M5) [cytosol] => Deaminated Amiodarone (M5) [periplasm]

390. Deaminated Amiodarone (M5) diffusion extracellular to periplasm (DAAtex)
   Deaminated Amiodarone (M5) [extracellular space] <=> Deaminated Amiodarone (M5) [periplasm]

391. 2-deoxyadenosine diffusion extracellular to periplasm (DAD_2tex)
   2-deoxyadenosine [extracellular space] <=> 2-deoxyadenosine [periplasm]

392. deoxyadenosine transport in via proton symport reversible, periplasmatic (DADNt2rpp)
   2-deoxyadenosine [periplasm] + H+ [periplasm] <=> 2-deoxyadenosine [cytosol] + H+ [cytosol]

393. Diclofenac Acyl Glucuronide diffusion extracellular to periplasm (DCF_GLCtex)
   Diclofenac Acyl Glucuronide [extracellular space] <=> Diclofenac Acyl Glucuronide [periplasm]

394. Glucuronate transport in via proton symport Diclofenac Acyl Glucuronide, periplasmatic (DCF_GLCt2pp)
   Diclofenac Acyl Glucuronide [periplasm] + H+ [periplasm] => Diclofenac Acyl Glucuronide [cytosol] + H+ [cytosol]

395. beta-glucuronidase reaction product export Diclofenac, periplasmatic (DCFtepp)
   Diclofenac [cytosol] => Diclofenac [periplasm]

396. Diclofenac diffusion extracellular to periplasm (DCFtex)
   Diclofenac [extracellular space] <=> Diclofenac [periplasm]

397. Deoxycytidine diffusion extracellular to periplasm (DCYTtex)
   Deoxycytidine [extracellular space] <=> Deoxycytidine [periplasm]

398. deoxycytidine transport in via proton symport reversible, periplasmatic (DCYTt2rpp)
   Deoxycytidine [periplasm] + H+ [periplasm] <=> Deoxycytidine [cytosol] + H+ [cytosol]

399. Di-N-Desethylamiodarone Glucuronide Conjugate (DDEA_Glc)  diffusion extracellular to periplasm (DDEA_GLCtex)
   Di-N-Desethylamiodarone Glucuronide Conjugate (DDEA_Glc) [extracellular space] <=> Di-N-Desethylamiodarone Glucuronide Conjugate (DDEA_Glc) [periplasm]

400. Glucuronate transport in via proton symport Di-N-Desethylamiodarone Glucuronide Conjugate (DDEA_Glc), periplasmatic (DDEA_GLCt2pp)
   Di-N-Desethylamiodarone Glucuronide Conjugate (DDEA_Glc) [periplasm] + H+ [periplasm] => Di-N-Desethylamiodarone Glucuronide Conjugate (DDEA_Glc) [cytosol] + H+ [cytosol]

401. beta-glucuronidase reaction product export Di-N-Desethylamiodarone (DDEA), periplasmatic (DDEAtepp)
   Di-N-Desethylamiodarone (DDEA) [cytosol] => Di-N-Desethylamiodarone (DDEA) [periplasm]

402. Di-N-Desethylamiodarone (DDEA)  diffusion extracellular to periplasm (DDEAtex)
   Di-N-Desethylamiodarone (DDEA) [extracellular space] <=> Di-N-Desethylamiodarone (DDEA) [periplasm]

403. Desmethylastemozole Glucuronide diffusion extracellular to periplasm (DES_ASTZL_GLCtex)
   Desmethylastemozole Glucuronide [extracellular space] <=> Desmethylastemozole Glucuronide [periplasm]

404. Glucuronate transport in via proton symport Desmethylastemozole Glucuronide, periplasmatic (DES_ASTZL_GLCt2pp)
   Desmethylastemozole Glucuronide [periplasm] + H+ [periplasm] => Desmethylastemozole Glucuronide [cytosol] + H+ [cytosol]

405. beta-glucuronidase reaction product export Desmethylastemizole, periplasmatic (DES_ASTZLtepp)
   Desmethylastemizole [cytosol] => Desmethylastemizole [periplasm]

406. Desmethylastemizole diffusion extracellular to periplasm (DES_ASTZLtex)
   Desmethylastemizole [extracellular space] <=> Desmethylastemizole [periplasm]

407. Gemcitabine diffusion extracellular to periplasm (DFDCYTDtex)
   Gemcitabine [extracellular space] <=> Gemcitabine [periplasm]

408. Cytidine Deaminase (Gemcitabine), periplasmatic (DFDCYTDDepp)
   Gemcitabine + H2O + H+ => 2,2-Difluorodeoxyuridine + Ammonium  (periplasm)

409. 2,2-Difluorodeoxyuridine diffusion extracellular to periplasm (DFDURItex)
   2,2-Difluorodeoxyuridine [extracellular space] <=> 2,2-Difluorodeoxyuridine [periplasm]

410. Deoxyguanosine diffusion extracellular to periplasm (DGSNtex)
   Deoxyguanosine [extracellular space] <=> Deoxyguanosine [periplasm]

411. deoxyguanosine transport in via proton symport, periplasmatic (DGSNt2pp)
   Deoxyguanosine [periplasm] + H+ [periplasm] => Deoxyguanosine [cytosol] + H+ [cytosol]

412. 5,6-Dihydro-5-fluorouracil diffusion extracellular to periplasm (DH5FURAtex)
   5,6-Dihydro-5-fluorouracil [extracellular space] <=> 5,6-Dihydro-5-fluorouracil [periplasm]

413. 5,6-Dihydro 5-Fluoro Uracil Transport via Faciliated Diffusion, periplasmatic (DH5FURAtpp)
   5,6-Dihydro-5-fluorouracil [periplasm] <=> 5,6-Dihydro-5-fluorouracil [cytosol]

414. 2,3-dihydroxicinnamic acid diffusion extracellular to periplasm (DHCINNMtex)
   2,3-dihydroxicinnamic acid [extracellular space] <=> 2,3-dihydroxicinnamic acid [periplasm]

415. 2,3-dihydroxicinnamic acid transport in via proton symport reversible, periplasmatic (DHCINNMt2rpp)
   2,3-dihydroxicinnamic acid [periplasm] + H+ [periplasm] <=> 2,3-dihydroxicinnamic acid [cytosol] + H+ [cytosol]

416. 3-(2,3-Dihydroxyphenyl)propanoate diffusion extracellular to periplasm (DHPPPNtex)
   3-(2,3-Dihydroxyphenyl)propanoate [extracellular space] <=> 3-(2,3-Dihydroxyphenyl)propanoate [periplasm]

417. 3-(2,3-Dihydroxyphenyl)propanoate transport in via proton symport reversible, periplasmatic (DHPPPNt2rpp)
   3-(2,3-Dihydroxyphenyl)propanoate [periplasm] + H+ [periplasm] <=> 3-(2,3-Dihydroxyphenyl)propanoate [cytosol] + H+ [cytosol]

418. Digoxin 16-Glucuronide diffusion extracellular to periplasm (DIGOXIN_GLCtex)
   Digoxin 16-Glucuronide [extracellular space] <=> Digoxin 16-Glucuronide [periplasm]

419. Glucuronate transport in via proton symport Digoxin 16-Glucuronide, periplasmatic (DIGOXIN_GLCt2pp)
   Digoxin 16-Glucuronide [periplasm] + H+ [periplasm] => Digoxin 16-Glucuronide [cytosol] + H+ [cytosol]

420. beta-glucuronidase reaction product export Digoxin, periplasmatic (DIGOXINtepp)
   Digoxin [cytosol] => Digoxin [periplasm]

421. Digoxin diffusion extracellular to periplasm (DIGOXINtex)
   Digoxin [extracellular space] <=> Digoxin [periplasm]

422. Deoxyinosine diffusion extracellular to periplasm (DINtex)
   Deoxyinosine [extracellular space] <=> Deoxyinosine [periplasm]

423. deoxyinosine transport in via proton symport, periplasmatic (DINSt2pp)
   Deoxyinosine [periplasm] + H+ [periplasm] => Deoxyinosine [cytosol] + H+ [cytosol]

424. Deleobuvir Glucuronide diffusion extracellular to periplasm (DLB_GLCtex)
   Deleobuvir Glucuronide [extracellular space] <=> Deleobuvir Glucuronide [periplasm]

425. Glucuronate transport in via proton symport Deleobuvir Glucuronide, periplasmatic (DLB_GLCt2pp)
   Deleobuvir Glucuronide [periplasm] + H+ [periplasm] => Deleobuvir Glucuronide [cytosol] + H+ [cytosol]

426. beta-glucuronidase reaction product export Deleobuvir, periplasmatic (DLBtepp)
   Deleobuvir [cytosol] => Deleobuvir [periplasm]

427. Deleobuvir diffusion extracellular to periplasm (DLBtex)
   Deleobuvir [extracellular space] <=> Deleobuvir [periplasm]

428. Dimethylamine diffusion extracellular to periplasm (DMAtex)
   Dimethylamine [extracellular space] <=> Dimethylamine [periplasm]

429. Dimethylamine transport via proton symport, reversible, periplasmatic (DMAt2rpp)
   Dimethylamine [periplasm] + H+ [periplasm] <=> Dimethylamine [cytosol] + H+ [cytosol]

430. Dimethyl sulfoxide diffusion extracellular to periplasm (DMSOtex)
   Dimethyl sulfoxide [extracellular space] <=> Dimethyl sulfoxide [periplasm]

431. Dimethyl sulfide diffusion extracellular to periplasm (DMStex)
   Dimethyl sulfide [extracellular space] <=> Dimethyl sulfide [periplasm]

432. beta-glucuronidase reaction product export 5-O-Desmethyl Donepezil, periplasmatic (DNPZ_5DEStepp)
   5-O-Desmethyl Donepezil [cytosol] => 5-O-Desmethyl Donepezil [periplasm]

433. 5-O-Desmethyl Donepezil diffusion extracellular to periplasm (DNPZ_5DEStex)
   5-O-Desmethyl Donepezil [extracellular space] <=> 5-O-Desmethyl Donepezil [periplasm]

434. beta-glucuronidase reaction product export 6-O-Desmethyldonepezil, periplasmatic (DNPZ_6DEStepp)
   6-O-Desmethyldonepezil [cytosol] => 6-O-Desmethyldonepezil [periplasm]

435. 6-O-Desmethyldonepezil diffusion extracellular to periplasm (DNPZ_6DEStex)
   6-O-Desmethyldonepezil [extracellular space] <=> 6-O-Desmethyldonepezil [periplasm]

436. Donepezil Metabolite M11 diffusion extracellular to periplasm (DNPZ_M11tex)
   Donepezil Metabolite M11 [extracellular space] <=> Donepezil Metabolite M11 [periplasm]

437. Glucuronate transport in via proton symport Donepezil Metabolite M11, periplasmatic (DNPZ_M11t2pp)
   Donepezil Metabolite M11 [periplasm] + H+ [periplasm] => Donepezil Metabolite M11 [cytosol] + H+ [cytosol]

438. Donepezil Metabolite M12 diffusion extracellular to periplasm (DNPZ_M12tex)
   Donepezil Metabolite M12 [extracellular space] <=> Donepezil Metabolite M12 [periplasm]

439. Glucuronate transport in via proton symport Donepezil Metabolite M12, periplasmatic (DNPZ_M12t2pp)
   Donepezil Metabolite M12 [periplasm] + H+ [periplasm] => Donepezil Metabolite M12 [cytosol] + H+ [cytosol]

440. Donepezil Metabolite M13 diffusion extracellular to periplasm (DNPZ_M13tex)
   Donepezil Metabolite M13 [extracellular space] <=> Donepezil Metabolite M13 [periplasm]

441. Glucuronate transport in via proton symport Donepezil Metabolite M13, periplasmatic (DNPZ_M13t2pp)
   Donepezil Metabolite M13 [periplasm] + H+ [periplasm] => Donepezil Metabolite M13 [cytosol] + H+ [cytosol]

442. Donepezil Metabolite M14 diffusion extracellular to periplasm (DNPZ_M14tex)
   Donepezil Metabolite M14 [extracellular space] <=> Donepezil Metabolite M14 [periplasm]

443. Glucuronate transport in via proton symport Donepezil Metabolite M14, periplasmatic (DNPZ_M14t2pp)
   Donepezil Metabolite M14 [periplasm] + H+ [periplasm] => Donepezil Metabolite M14 [cytosol] + H+ [cytosol]

444. beta-glucuronidase reaction product export Donepezil Metabolite M9, periplasmatic (DNPZ_M9tepp)
   Donepezil Metabolite M9 [cytosol] => Donepezil Metabolite M9 [periplasm]

445. Donepezil Metabolite M9 diffusion extracellular to periplasm (DNPZ_M9tex)
   Donepezil Metabolite M9 [extracellular space] <=> Donepezil Metabolite M9 [periplasm]

446. Etravarine Dihydroxylated Glucuronide diffusion extracellular to periplasm (DOH_ETR_GLCtex)
   Etravarine Dihydroxylated Glucuronide [extracellular space] <=> Etravarine Dihydroxylated Glucuronide [periplasm]

447. Glucuronate transport in via proton symport Etravarine Dihydroxylated Glucuronide, periplasmatic (DOH_ETR_GLCt2pp)
   Etravarine Dihydroxylated Glucuronide [periplasm] + H+ [periplasm] => Etravarine Dihydroxylated Glucuronide [cytosol] + H+ [cytosol]

448. beta-glucuronidase reaction product export Etravarine Dihydroxylated (M4  M5  M6), periplasmatic (DOH_ETRtepp)
   Etravarine Dihydroxylated (M4, M5, M6) [cytosol] => Etravarine Dihydroxylated (M4, M5, M6) [periplasm]

449. Etravarine Dihydroxylated (M4, M5, M6) diffusion extracellular to periplasm (DOH_ETRtex)
   Etravarine Dihydroxylated (M4, M5, M6) [extracellular space] <=> Etravarine Dihydroxylated (M4, M5, M6) [periplasm]

450. Dihydroxyvoriconazole Glucuronide diffusion extracellular to periplasm (DOH_VCZ_GLCtex)
   Dihydroxyvoriconazole Glucuronide [extracellular space] <=> Dihydroxyvoriconazole Glucuronide [periplasm]

451. Glucuronate transport in via proton symport Dihydroxyvoriconazole Glucuronide, periplasmatic (DOH_VCZ_GLCt2pp)
   Dihydroxyvoriconazole Glucuronide [periplasm] + H+ [periplasm] => Dihydroxyvoriconazole Glucuronide [cytosol] + H+ [cytosol]

452. beta-glucuronidase reaction product export Dihydroxyvoriconazole, periplasmatic (DOH_VCZtepp)
   Dihydroxyvoriconazole [cytosol] => Dihydroxyvoriconazole [periplasm]

453. Dihydroxyvoriconazole diffusion extracellular to periplasm (DOH_VCZtex)
   Dihydroxyvoriconazole [extracellular space] <=> Dihydroxyvoriconazole [periplasm]

454. 2-deoxy-D-ribose diffusion extracellular to periplasm (DRIBtex)
   2-deoxy-D-ribose [extracellular space] <=> 2-deoxy-D-ribose [periplasm]

455. Deoxyribose transport via ABC system, periplasmatic (DRIBabcpp)
   ATP [cytosol] + 2-deoxy-D-ribose [periplasm] + H2O [cytosol] => ADP [cytosol] + 2-deoxy-D-ribose [cytosol] + H+ [cytosol] + phosphate [cytosol]

456. Deoxyuridine diffusion extracellular to periplasm (DURItex)
   Deoxyuridine [extracellular space] <=> Deoxyuridine [periplasm]

457. deoxyuridine transport in via proton symport, periplasmatic (DURIt2pp)
   Deoxyuridine [periplasm] + H+ [periplasm] => Deoxyuridine [cytosol] + H+ [cytosol]

458. Dextrorphan O-Glucuronide diffusion extracellular to periplasm (DXO_GLCtex)
   Dextrorphan O-Glucuronide [extracellular space] <=> Dextrorphan O-Glucuronide [periplasm]

459. Glucuronate transport in via proton symport Dextrorphan O-Glucuronide, periplasmatic (DXO_GLCt2pp)
   Dextrorphan O-Glucuronide [periplasm] + H+ [periplasm] => Dextrorphan O-Glucuronide [cytosol] + H+ [cytosol]

460. beta-glucuronidase reaction product export Dextrorphan, periplasmatic (DXOtepp)
   Dextrorphan [cytosol] => Dextrorphan [periplasm]

461. Dextrorphan diffusion extracellular to periplasm (DXOtex)
   Dextrorphan [extracellular space] <=> Dextrorphan [periplasm]

462. Efavirenz Glucuronide diffusion extracellular to periplasm (EFV_GLCtex)
   Efavirenz Glucuronide [extracellular space] <=> Efavirenz Glucuronide [periplasm]

463. Glucuronate transport in via proton symport Efavirenz Glucuronide, periplasmatic (EFV_GLCt2pp)
   Efavirenz Glucuronide [periplasm] + H+ [periplasm] => Efavirenz Glucuronide [cytosol] + H+ [cytosol]

464. beta-glucuronidase reaction product export Efavirenz, periplasmatic (EFVtepp)
   Efavirenz [cytosol] => Efavirenz [periplasm]

465. Efavirenz diffusion extracellular to periplasm (EFVtex)
   Efavirenz [extracellular space] <=> Efavirenz [periplasm]

466. Eltrombopag Glucuronide (M2) diffusion extracellular to periplasm (ELTR_GLCtex)
   Eltrombopag Glucuronide (M2) [extracellular space] <=> Eltrombopag Glucuronide (M2) [periplasm]

467. Glucuronate transport in via proton symport Eltrombopag Glucuronide (M2), periplasmatic (ELTR_GLCt2pp)
   Eltrombopag Glucuronide (M2) [periplasm] + H+ [periplasm] => Eltrombopag Glucuronide (M2) [cytosol] + H+ [cytosol]

468. Eltrombopag M3 (Glucuronide Conjugate) diffusion extracellular to periplasm (ELTR_M3tex)
   Eltrombopag M3 (Glucuronide Conjugate) [extracellular space] <=> Eltrombopag M3 (Glucuronide Conjugate) [periplasm]

469. Glucuronate transport in via proton symport Eltrombopag M3 (Glucuronide Conjugate), periplasmatic (ELTR_M3t2pp)
   Eltrombopag M3 (Glucuronide Conjugate) [periplasm] + H+ [periplasm] => Eltrombopag M3 (Glucuronide Conjugate) [cytosol] + H+ [cytosol]

470. Eltrombopag M4 (Glucuronide Conjugate) diffusion extracellular to periplasm (ELTR_M4tex)
   Eltrombopag M4 (Glucuronide Conjugate) [extracellular space] <=> Eltrombopag M4 (Glucuronide Conjugate) [periplasm]

471. Glucuronate transport in via proton symport Eltrombopag M4 (Glucuronide Conjugate), periplasmatic (ELTR_M4t2pp)
   Eltrombopag M4 (Glucuronide Conjugate) [periplasm] + H+ [periplasm] => Eltrombopag M4 (Glucuronide Conjugate) [cytosol] + H+ [cytosol]

472. beta-glucuronidase reaction product export Eltrombopag, periplasmatic (ELTRtepp)
   Eltrombopag [cytosol] => Eltrombopag [periplasm]

473. Eltrombopag diffusion extracellular to periplasm (ELTRtex)
   Eltrombopag [extracellular space] <=> Eltrombopag [periplasm]

474. 17beta-estradiol 3-glucosiduronic acid diffusion extracellular to periplasm (ESTRADIOLGLCtex)
   17beta-estradiol 3-glucosiduronic acid [extracellular space] <=> 17beta-estradiol 3-glucosiduronic acid [periplasm]

475. Glucuronate transport in via proton symport estradiol-17-glucuronide, periplasmatic (ESTRADIOLGLCt2ipp)
   17beta-estradiol 3-glucosiduronic acid [periplasm] + H+ [periplasm] => 17beta-estradiol 3-glucosiduronic acid [cytosol] + H+ [cytosol]

476. beta-glucuronidase reaction product export estradiol, periplasmatic (ESTRADIOLtepp)
   Estradiol c [cytosol] => Estradiol c [periplasm]

477. estradiol diffusion extracellular to periplasm (ESTRADIOLtex)
   Estradiol c [extracellular space] <=> Estradiol c [periplasm]

478. 16-Glucuronide-estriol diffusion extracellular to periplasm (ESTRIOLGLCtex)
   16-Glucuronide-estriol [extracellular space] <=> 16-Glucuronide-estriol [periplasm]

479. Glucuronate transport in via proton symport estriol-16-glucuronide, periplasmatic (ESTRIOLGLCt2pp)
   16-Glucuronide-estriol [periplasm] + H+ [periplasm] => 16-Glucuronide-estriol [cytosol] + H+ [cytosol]

480. beta-glucuronidase reaction product export estriol, periplasmatic (ESTRIOLtepp)
   Estriol c [cytosol] => Estriol c [periplasm]

481. estriol diffusion extracellular to periplasm (ESTRIOLtex)
   Estriol c [extracellular space] <=> Estriol c [periplasm]

482. estrone 3-glucosiduronic acid diffusion extracellular to periplasm (ESTRONEGLCtex)
   estrone 3-glucosiduronic acid [extracellular space] <=> estrone 3-glucosiduronic acid [periplasm]

483. Glucuronate transport in via proton symport Estrone-3-glucuronide, periplasmatic (ESTRONEGLCt2pp)
   estrone 3-glucosiduronic acid [periplasm] + H+ [periplasm] => estrone 3-glucosiduronic acid [cytosol] + H+ [cytosol]

484. estrone diffusion extracellular to periplasm (ESTRONEtex)
   Estrone cytosol [extracellular space] <=> Estrone cytosol [periplasm]

485. beta-glucuronidase reaction product export estrone, periplasmatic (ESTRONEtpp)
   Estrone cytosol [cytosol] => Estrone cytosol [periplasm]

486. etha[c] diffusion extracellular to periplasm (ETHAtex)
   Ethanolamine [extracellular space] <=> Ethanolamine [periplasm]

487. Ethanolamine transport in via proton symport, periplasmatic (ETHAt2pp)
   Ethanolamine [periplasm] + H+ [periplasm] => Ethanolamine [cytosol] + H+ [cytosol]

488. ethanesulfonate diffusion extracellular to periplasm (ETHSO3tex)
   ethanesulfonate [extracellular space] <=> ethanesulfonate [periplasm]

489. ethanesulfonate transport via ABC system, periplasmatic (ETHSO3abcpp)
   ATP [cytosol] + ethanesulfonate [periplasm] + H2O [cytosol] => ADP [cytosol] + ethanesulfonate [cytosol] + H+ [cytosol] + phosphate [cytosol]

490. ethanol diffusion extracellular to periplasm (ETOHtex)
   Ethanol [extracellular space] <=> Ethanol [periplasm]

491. ethanol reversible transport via proton symport, periplasmatic (ETOHt2rpp)
   Ethanol [periplasm] + H+ [periplasm] <=> Ethanol [cytosol] + H+ [cytosol]

492. Ezetimibe Glucuronide diffusion extracellular to periplasm (EZTMB_GLCtex)
   Ezetimibe Glucuronide [extracellular space] <=> Ezetimibe Glucuronide [periplasm]

493. Glucuronate transport in via proton symport Ezetimibe Glucuronide, periplasmatic (EZTMB_GLCt2pp)
   Ezetimibe Glucuronide [periplasm] + H+ [periplasm] => Ezetimibe Glucuronide [cytosol] + H+ [cytosol]

494. beta-glucuronidase reaction product export Ezetimibe, periplasmatic (EZTMBtepp)
   Ezetimibe [cytosol] => Ezetimibe [periplasm]

495. Ezetimibe diffusion extracellular to periplasm (EZTMBtex)
   Ezetimibe [extracellular space] <=> Ezetimibe [periplasm]

496. formaldehyde diffusion extracellular to periplasm (FALDtex)
   formaldehyde [extracellular space] <=> formaldehyde [periplasm]

497. Free Diffusion, periplasmatic (r1421pp)
   formaldehyde [periplasm] <=> formaldehyde [cytosol]

498. 5-Fluorocytosine diffusion extracellular to periplasm (FCSNtex)
   5-Fluorocytosine [extracellular space] <=> 5-Fluorocytosine [periplasm]

499. 5-fluorocytosine transport via Faciliated Diffusion, periplasmatic (FCSNtpp)
   5-Fluorocytosine [periplasm] <=> 5-Fluorocytosine [cytosol]

500. Fe2+ diffusion extracellular to periplasm (FE2tex)
   Fe2+ [extracellular space] <=> Fe2+ [periplasm]

501. iron (II) transport via ABC system, periplasmatic (FE2abcpp)
   ATP [cytosol] + Fe2+ [periplasm] + H2O [cytosol] => ADP [cytosol] + Fe2+ [cytosol] + H+ [cytosol] + phosphate [cytosol]

502. Fe3+ diffusion extracellular to periplasm (FE3tex)
   Fe3+ [extracellular space] <=> Fe3+ [periplasm]

503. iron (III) transport via ABC system, periplasmatic (FE3abcpp), EC 3.6.3.30
   ATP [cytosol] + Fe3+ [periplasm] + H2O [cytosol] => ADP [cytosol] + Fe3+ [cytosol] + H+ [cytosol] + phosphate [cytosol]

504. iron III transport, periplasmatic (FE3t4pp)
   Fe3+ [periplasm] => Fe3+ [cytosol]

505. Ferrichrome diffusion extracellular to periplasm (FECRMtex)
   Ferrichrome [extracellular space] <=> Ferrichrome [periplasm]

506. Ferrichrome transport via ABC module, periplasmatic (FECRMabcpp), EC 3.6.3.34
   ATP [cytosol] + Ferrichrome [periplasm] + H2O [cytosol] => ADP [cytosol] + Ferrichrome [cytosol] + H+ [cytosol] + phosphate [cytosol]

507. Folate secretion, periplasmatic (FOLtepp)
   Folate [cytosol] => Folate [periplasm]

508. Folate diffusion extracellular to periplasm (FOLtex)
   Folate [extracellular space] <=> Folate [periplasm]

509. Formate diffusion extracellular to periplasm (FORtex)
   Formate [extracellular space] <=> Formate [periplasm]

510. formate transport in via proton symport, periplasmatic (FORt2rpp)
   Formate [periplasm] + H+ [periplasm] <=> Formate [cytosol] + H+ [cytosol]

511. D-Fructuronate diffusion extracellular to periplasm (FRUURtex)
   D-Fructuronate [extracellular space] <=> D-Fructuronate [periplasm]

512. D-fructuronate transport via proton symport, reversible, periplasmatic (FRUURt2rpp)
   D-Fructuronate [periplasm] + H+ [periplasm] <=> D-Fructuronate [cytosol] + H+ [cytosol]

513. D-Fructose diffusion extracellular to periplasm (FRUtex)
   D-Fructose [extracellular space] <=> D-Fructose [periplasm]

514. D-fructose transport via PEP:Pyr PTS, periplasmatic (FRUptspp)
   D-Fructose [periplasm] + Phosphoenolpyruvate [cytosol] => D-Fructose 1-phosphate [cytosol] + Pyruvate [cytosol]

515. L-Fucose 1-phosphate diffusion extracellular to periplasm (FUC1P_Ltex)
   L-Fucose 1-phosphate [extracellular space] <=> L-Fucose 1-phosphate [periplasm]

516. Fucose 1-phosphate transport via phosphate antiport, periplasmatic (F1PPtpp)
   L-Fucose 1-phosphate [periplasm] + 2 phosphate [cytosol] <=> L-Fucose 1-phosphate [cytosol] + 2 phosphate [periplasm]

517. Fumarate diffusion extracellular to periplasm (FUMtex)
   Fumarate [extracellular space] <=> Fumarate [periplasm]

518. Fumarate transport via proton symport (2 H), periplasmatic (FUMt2_2pp)
   Fumarate [periplasm] + 2 H+ [periplasm] => Fumarate [cytosol] + 2 H+ [cytosol]

519. Fumarate transport via diffusion, periplasmatic (FUMtpp)
   Fumarate [cytosol] <=> Fumarate [periplasm]

520. fumarate irreversible transport via symport, periplasmatic (FUMt2pp)
   Fumarate [periplasm] + H+ [periplasm] => Fumarate [cytosol] + H+ [cytosol]

521. fluvstatin-glucuronide diffusion extracellular to periplasm (FVSGLUCtex)
   fluvstatin-glucuronide [extracellular space] <=> fluvstatin-glucuronide [periplasm]

522. Glucuronate transport in via proton symport fluvstatin-glucuronide, periplasmatic (FVSGLUCt2pp)
   fluvstatin-glucuronide [periplasm] + H+ [periplasm] => fluvstatin-glucuronide [cytosol] + H+ [cytosol]

523. des-isopropyl-dihydro-fluvastatin-tetranor-glucuronide diffusion extracellular to periplasm (FVSTETGLUtex)
   des-isopropyl-dihydro-fluvastatin-tetranor-glucuronide [extracellular space] <=> des-isopropyl-dihydro-fluvastatin-tetranor-glucuronide [periplasm]

524. Glucuronate transport in via proton symport des-isopropyl-dihydro-fluvastatin-tetranor-glucuronide, periplasmatic (FVSTETGLUt2pp)
   des-isopropyl-dihydro-fluvastatin-tetranor-glucuronide [periplasm] + H+ [periplasm] => des-isopropyl-dihydro-fluvastatin-tetranor-glucuronide [cytosol] + H+ [cytosol]

525. beta-glucuronidase reaction product export des-isopropyl-dihydro-fluvastatin-tetranor, periplasmatic (FVSTETtepp)
   des-isopropyl-dihydro-fluvastatin-tetranor [cytosol] => des-isopropyl-dihydro-fluvastatin-tetranor [periplasm]

526. des-isopropyl-dihydro-fluvastatin-tetranor diffusion extracellular to periplasm (FVSTETtex)
   des-isopropyl-dihydro-fluvastatin-tetranor [extracellular space] <=> des-isopropyl-dihydro-fluvastatin-tetranor [periplasm]

527. beta-glucuronidase reaction product export fluvastatin, periplasmatic (FVStepp)
   fluvastatin [cytosol] => fluvastatin [periplasm]

528. fluvastatin diffusion extracellular to periplasm (FVStex)
   fluvastatin [extracellular space] <=> fluvastatin [periplasm]

529. D-Glucose 6-phosphate diffusion extracellular to periplasm (G6Ptex)
   D-Glucose 6-phosphate [extracellular space] <=> D-Glucose 6-phosphate [periplasm]

530. Glucose-6-phosphate transport via phosphate antiport, periplasmatic (G6Pt6_2pp)
   D-Glucose 6-phosphate [periplasm] + 2 phosphate [cytosol] => D-Glucose 6-phosphate [cytosol] + 2 phosphate [periplasm]

531. D-Galactonate diffusion extracellular to periplasm (GALCTN_Dtex)
   D-Galactonate [extracellular space] <=> D-Galactonate [periplasm]

532. D-galactonate transport via proton symport, reversible, periplasmatic (GALCTNt2rpp)
   D-Galactonate [periplasm] + H+ [periplasm] <=> D-Galactonate [cytosol] + H+ [cytosol]

533. D-Galactarate diffusion extracellular to periplasm (GALCT_Dtex)
   D-Galactarate [extracellular space] <=> D-Galactarate [periplasm]

534. galactarate transport in via proton symport, periplasmatic (GALACtpp)
   D-Galactarate [periplasm] + H+ [periplasm] <=> D-Galactarate [cytosol] + H+ [cytosol]

535. galactitol diffusion extracellular to periplasm (GALTtex)
   galactitol [extracellular space] <=> galactitol [periplasm]

536. Galactitol transport via PEP:Pyr PTS, periplasmatic (GALTptspp)
   galactitol [periplasm] + Phosphoenolpyruvate [cytosol] => Galactitol 1-phosphate [cytosol] + Pyruvate [cytosol]

537. galacturonate transport in via proton symport, periplasmatic (GALURt2rpp)
   D-Galacturonate [cytosol] + H+ [cytosol] <=> D-Galacturonate [periplasm] + H+ [periplasm]

538. D-Galacturonate diffusion extracellular to periplasm (GALURtex)
   D-Galacturonate [extracellular space] <=> D-Galacturonate [periplasm]

539. D-Galactose diffusion extracellular to periplasm (GALtex)
   D-Galactose [extracellular space] <=> D-Galactose [periplasm]

540. D-galactose transport via ABC system, periplasmatic (GALabcpp), EC 3.6.3.17
   ATP [cytosol] + D-Galactose [periplasm] + H2O [cytosol] => ADP [cytosol] + D-Galactose [cytosol] + H+ [cytosol] + phosphate [cytosol]

541. Galactose Transport (Uniport), periplasmatic (GALt1rpp)
   D-Galactose [periplasm] <=> D-Galactose [cytosol]

542. D-Galactose Transport via Proton Symport, periplasmatic (GALt2_2ipp)
   D-Galactose [periplasm] + 2 H+ [periplasm] => D-Galactose [cytosol] + 2 H+ [cytosol]

543. D-Glucosamine diffusion extracellular to periplasm (GAMtex)
   D-Glucosamine [extracellular space] <=> D-Glucosamine [periplasm]

544. D-glucosamine transport via PEP:Pyr PTS, periplasmatic (GAMptspp)
   D-Glucosamine [periplasm] + Phosphoenolpyruvate [cytosol] => D-Glucosamine 6-phosphate [cytosol] + Pyruvate [cytosol]

545. gamma-butyrobetaine transport, periplasmatic (GBBTNtpp)
   gamma-butyrobetaine [cytosol] => gamma-butyrobetaine [periplasm]

546. glucuronide-conjugate of 3-methoxy-acetaminophen diffusion extracellular to periplasm (GLC3MEACPtex)
   glucuronide-conjugate of 3-methoxy-acetaminophen [extracellular space] <=> glucuronide-conjugate of 3-methoxy-acetaminophen [periplasm]

547. Glucuronate transport in via proton symport glucuronide-conjugate of 3-methoxy-acetaminophen, periplasmatic (GLC3MEACPt2pp)
   glucuronide-conjugate of 3-methoxy-acetaminophen [periplasm] + H+ [periplasm] => glucuronide-conjugate of 3-methoxy-acetaminophen [cytosol] + H+ [cytosol]

548. D-gluconate diffusion extracellular to periplasm (GLCNtex)
   D-gluconate [extracellular space] <=> D-gluconate [periplasm]

549. D-gluconate transport via proton symport, reversible, periplasmatic (GLCNt2rpp)
   D-gluconate [periplasm] + H+ [periplasm] <=> D-gluconate [cytosol] + H+ [cytosol]

550. D-glucarate(2-) diffusion extracellular to periplasm (GLCRtex)
   D-glucarate(2-) [extracellular space] <=> D-glucarate(2-) [periplasm]

551. glucarate transport in via proton symport, periplasmatic (GLCRt2pp)
   D-glucarate(2-) [periplasm] + H+ [periplasm] <=> D-glucarate(2-) [cytosol] + H+ [cytosol]

552. D-glucuronate diffusion extracellular to periplasm (GLCURtex)
   D-glucuronate [extracellular space] <=> D-glucuronate [periplasm]

553. glucuronate transport in via proton symport, periplasmatic (GLCURt2rpp)
   D-glucuronate [periplasm] + H+ [periplasm] <=> D-glucuronate [cytosol] + H+ [cytosol]

554. D-glucose diffusion extracellular to periplasm (GLC_Dtex)
   D-glucose [extracellular space] <=> D-glucose [periplasm]

555. D-glucose transport via ABC system, periplasmatic (GLCabcpp), EC 3.6.3.17
   ATP [cytosol] + D-glucose [periplasm] + H2O [cytosol] => ADP [cytosol] + D-glucose [cytosol] + H+ [cytosol] + phosphate [cytosol]

556. D-glucose transport via PEP:Pyr PTS, periplasmatic (GLCptspp)
   D-glucose [periplasm] + Phosphoenolpyruvate [cytosol] => D-Glucose 6-phosphate [cytosol] + Pyruvate [cytosol]

557. L-glutamine diffusion extracellular to periplasm (GLN_Ltex)
   L-glutamine [extracellular space] <=> L-glutamine [periplasm]

558. L-glutamine transport via ABC system, periplasmatic (GLNabcpp), EC 3.6.3.21
   ATP [cytosol] + L-glutamine [periplasm] + H2O [cytosol] => ADP [cytosol] + L-glutamine [cytosol] + H+ [cytosol] + phosphate [cytosol]

559. L-glutamine reversible transport via proton symport, periplasmatic (GLNt2rpp)
   L-glutamine [periplasm] + H+ [periplasm] <=> L-glutamine [cytosol] + H+ [cytosol]

560. Galantamine Glucuronide diffusion extracellular to periplasm (GLTMN_GLCtex)
   Galantamine Glucuronide [extracellular space] <=> Galantamine Glucuronide [periplasm]

561. Glucuronate transport in via proton symport Galantamine Glucuronide, periplasmatic (GLTMN_GLCt2pp)
   Galantamine Glucuronide [periplasm] + H+ [periplasm] => Galantamine Glucuronide [cytosol] + H+ [cytosol]

562. beta-glucuronidase reaction product export Galantamine, periplasmatic (GLTMNtepp)
   Galantamine [cytosol] => Galantamine [periplasm]

563. Galantamine diffusion extracellular to periplasm (GLTMNtex)
   Galantamine [extracellular space] <=> Galantamine [periplasm]

564. L-glutamate diffusion extracellular to periplasm (GLU_Ltex)
   L-glutamate [extracellular space] <=> L-glutamate [periplasm]

565. L-glutamate transport via ABC system, periplasmatic (GLUabcpp), EC 3.6.3.21
   ATP [cytosol] + L-glutamate [periplasm] + H2O [cytosol] => ADP [cytosol] + L-glutamate [cytosol] + H+ [cytosol] + phosphate [cytosol]

566. L-glutamate transport in via proton symport, periplasmatic (GLUt2pp)
   L-glutamate [periplasm] + H+ [periplasm] => L-glutamate [cytosol] + H+ [cytosol]

567. Major Facilitator (Mfs) Tcdb:2.A.18.6.3, periplasmatic (r1144pp)
   L-glutamate [periplasm] + Sodium [periplasm] => L-glutamate [cytosol] + Sodium [cytosol]

568. Glycyl-L-asparagine diffusion extracellular to periplasm (GLYASNtex)
   Glycyl-L-asparagine [extracellular space] <=> Glycyl-L-asparagine [periplasm]

569. Glycyl-L-asparagine transport via ABC system, periplasmatic (GLYASNabcpp)
   ATP [cytosol] + Glycyl-L-asparagine [periplasm] + H2O [cytosol] => ADP [cytosol] + Glycyl-L-asparagine [cytosol] + H+ [cytosol] + phosphate [cytosol]

570. Glycyl-L-aspartate diffusion extracellular to periplasm (GLYASPtex)
   Glycyl-L-aspartate [extracellular space] <=> Glycyl-L-aspartate [periplasm]